One subsystem of AGORA2 Acinetobacter baumannii Naval 21, a genome-scale metabolic model of Acinetobacter baumannii Naval 21, version 2.01: 11 reactions and 8 genes.

reaction | equation | compartment | EC | gene rule | PMID
acyl-carrier protein synthase | apoprotein + Coenzyme A => acyl carrier protein + proton + adenosine 3,5-bismonophosphate(4-) | cytosol | 2.7.8.7 | - | -
3-methyl-2-oxobutanoate hydroxymethyltransferase | 3-methyl-2-oxobutanoate + Water + 5,10-Methylenetetrahydrofolate => 2-Dehydropantoate + 5,6,7,8-Tetrahydrofolate | cytosol | 2.1.2.11 | 903923.3.1501.peg | -
2 dehydropantoate 2 reductase | 2-Dehydropantoate + proton + Nicotinamide adenine dinucleotide phosphate - reduced <=> Nicotinamide adenine dinucleotide phosphate + (R)-Pantoate | cytosol | 1.1.1.169 | ACINNAV21_RS21670 | -
pantothenate synthase | beta-alanine + ATP + (R)-Pantoate => AMP + proton + (R)-Pantothenate + Diphosphate | cytosol | 6.3.2.1 | 903923.3.1500.peg | -
Pantothenate Kinase | ATP + (R)-Pantothenate => D-4-Phosphopantothenate + ADP + proton | cytosol | 2.7.1.33 | 903923.3.569_9.peg | -
Phosphopantothenate-Cysteine Ligase | D-4-Phosphopantothenate + ATP + L-cysteine => N-((R)-4-Phosphopantothenoyl)-L-cysteine + AMP + proton + Diphosphate | cytosol | 6.3.2.-, 6.3.2.5 | ACINNAV21_RS22255 | -
Phosphopantothenoylcysteine Decarboxylase | N-((R)-4-Phosphopantothenoyl)-L-cysteine + proton => Carbon dioxide + Pantetheine 4-phosphate | cytosol | 4.1.1.36 | 903923.3.3599.peg | -
Phosphopantetheine Adenylyltransferase (Ec 2.7.7.3) | ATP + proton + Pantetheine 4-phosphate => Dephospho-CoA + Diphosphate | cytosol | - | 903923.3.2115_15.peg | -
Dephospho Coenzyme A Kinase | ATP + Dephospho-CoA => ADP + Coenzyme A + proton | cytosol | 2.7.1.24 | 903923.3.3203_12.peg | -
ATP:Pantothenate 4-Phosphotransferase | ATP + pantetheine <=> ADP + proton + Pantetheine 4-phosphate | cytosol | 2.7.1.33 | 903923.3.569_9.peg | -
(R)-4-Phosphopantothenate:L-Cysteine Ligase Ec:6.3.2.5 | D-4-Phosphopantothenate + CTP + L-cysteine => N-((R)-4-Phosphopantothenoyl)-L-cysteine + CMP + proton + Diphosphate | cytosol | 6.3.2.5 | 903923.3.3599.peg | -

Genes: 903923.3.3203_12.peg, ACINNAV21_RS21670, 903923.3.1501.peg, 903923.3.1500.peg, 903923.3.569_9.peg, 903923.3.3599.peg, ACINNAV21_RS22255, 903923.3.2115_15.peg

Subsystem: CoA synthesis